L-isoleucine biosynthesis III in Phenylobacterium zucineum
Subsystem of Phenylobacterium-zucineum (paromita98/RECONSTRUCTION-OF-GENOME-SCALE-METABOLIC-MODEL), a genome-scale metabolic model of Phenylobacterium zucineum. It holds 21 reactions and 8 genes.

reaction | equation | compartment | EC | gene rule | PMID
L-Leucine:2-oxoglutarate aminotransferase | 2-Oxoglutarate + L-Leucine ⇌ L-Glutamate + 4MOP | cytosol | 2.6.1.42 | NC_011144_1_2259604_2258531 or NC_011144_1_2675833_2674814 | -
L-Valine:2-oxoglutarate aminotransferase | 2-Oxoglutarate + L-Valine ⇌ L-Glutamate + 3-Methyl-2-oxobutanoate | cytosol | 2.6.1.42 | NC_011144_1_2259604_2258531 or NC_011144_1_2675833_2674814 | -
L-Isoleucine:2-oxoglutarate aminotransferase | 2-Oxoglutarate + L-Isoleucine ⇌ L-Glutamate + 3MOP | cytosol | 2.6.1.42 | NC_011144_1_2259604_2258531 or NC_011144_1_2675833_2674814 | -
(R)-2,3-Dihydroxy-3-methylbutanoate:NADP+ oxidoreductase (isomerizing) | NADP + (2R)-2,3-dihydroxy-3-methylbutanoate ⇌ H+ + NADPH + (2S)-2-hydroxy-2-methyl-3-oxobutanoate | cytosol | 1.1.1.86, 1.1.1.89 | NC_011144_1_856887_857903 | -
(S)-2-Acetolactate pyruvate-lyase (carboxylating) | TPP + (2S)-2-hydroxy-2-methyl-3-oxobutanoate ⇌ Pyruvate + 2-Hydroxyethyl-ThPP | cytosol | 2.2.1.6, 4.1.3.18 | NC_011144_1_967268_965556 | -
pyruvate:pyruvate acetaldehydetransferase (decarboxylating) | 2 Pyruvate + H+ → CO2 + ALCTT | cytosol | 2.2.1.6, 4.1.3.18 | NC_011144_1_967268_965556 | -
2-Acetolactate pyruvate-lyase (carboxylating) | ALCTT + TPP ⇌ Pyruvate + 2-Hydroxyethyl-ThPP | cytosol | 2.2.1.6, 4.1.3.18 | NC_011144_1_967268_965556 | -
pyruvate:thiamin diphosphate acetaldehydetransferase (decarboxylating) | Pyruvate + H+ + TPP → CO2 + 2-Hydroxyethyl-ThPP | cytosol | 2.2.1.6, 4.1.3.18 | NC_011144_1_967268_965556 | -
(S)-2-Aceto-2-hydroxybutanoate pyruvate-lyase (carboxylating) | 2-Hydroxyethyl-ThPP + 2-Oxobutyrate ⇌ TPP + 2-Aceto-2-hydroxybutanoate | cytosol | 2.2.1.6, 4.1.3.18 | NC_011144_1_967268_965556 | -
(S)-2-Aceto-2-hydroxybutanoate:NADP+ oxidoreductase (isomerizing) | 2-Aceto-2-hydroxybutanoate ⇌ (R)-3-Hydroxy-3-methyl-2-oxopentanoate | cytosol | 1.1.1.86, 1.1.1.89 | NC_011144_1_856887_857903 | -
(R)-2,3-Dihydroxy-3-methylpentanoate:NADP+ oxidoreductase (isomerizing) | NADP + 2,3-Dihydroxy-3-methylvalerate ⇌ H+ + NADPH + (R)-3-Hydroxy-3-methyl-2-oxopentanoate | cytosol | 1.1.1.86, 1.1.1.89 | NC_011144_1_856887_857903 | -
ketol-acid reductoisomerase (2-Acetolactate) | H+ + NADPH + 2-Aceto-2-hydroxybutanoate ⇌ NADP + 2,3-Dihydroxy-3-methylvalerate | cytosol | 1.1.1.86, 1.1.1.89 | NC_011144_1_856887_857903 | -
(R)-2,3-Dihydroxy-3-methylpentanoate hydro-lyase | 2,3-Dihydroxy-3-methylvalerate → H2O + 3MOP | cytosol | 4.2.1.9 | NC_011144_1_2209947_2208301 or NC_011144_1_2320836_2319124 or NC_011144_1_2824510_2822720 or NC_011144_1_3686846_3685047 | -
dihydroxy-acid dehydratase (2,3-dihydroxy-3-methylpentanoate) | 2,3-Dihydroxy-3-methylvalerate → H2O + (R)-2-Oxo-3-methylpentanoate | cytosol | 4.2.1.9 | NC_011144_1_2209947_2208301 or NC_011144_1_2320836_2319124 or NC_011144_1_2824510_2822720 or NC_011144_1_3686846_3685047 | -
pyruvate:2-oxobutanoate acetaldehydetransferase (decarboxylating) | Pyruvate + H+ + 2-Oxobutyrate → CO2 + 2-Aceto-2-hydroxybutanoate | cytosol | 2.2.1.6, 4.1.3.18 | NC_011144_1_967268_965556 | -
pyruvate:pyruvate acetaldehydetransferase (decarboxylating) | 2 Pyruvate + H+ → CO2 + (2S)-2-hydroxy-2-methyl-3-oxobutanoate | cytosol | 2.2.1.6, 4.1.3.18 | NC_011144_1_967268_965556 | -
(S)-2-Acetolactate methylmutase | (2S)-2-hydroxy-2-methyl-3-oxobutanoate ⇌ 2-Oxo-3-hydroxyisovalerate | cytosol | 1.1.1.86, 1.1.1.89 | NC_011144_1_856887_857903 | -
(R)-2,3-Dihydroxy-3-methylbutanoate:NADP+ oxidoreductase (isomerizing) | NADP + 2,3-Dihydroxy-isovalerate ⇌ H+ + NADPH + 2-Oxo-3-hydroxyisovalerate | cytosol | 1.1.1.86, 1.1.1.89 | NC_011144_1_856887_857903 | -
2,3-Dihydroxy-3-methylbutanoate:NADP+ oxidoreductase (isomerizing) | ALCTT + H+ + NADPH → NADP + 2,3-Dihydroxy-isovalerate | cytosol | 1.1.1.86, 1.1.1.89 | NC_011144_1_856887_857903 | -
2,3-Dihydroxy-3-methylbutanoate hydro-lyase | 2,3-Dihydroxy-isovalerate → H2O + 3-Methyl-2-oxobutanoate | cytosol | 4.2.1.9 | NC_011144_1_2209947_2208301 or NC_011144_1_2320836_2319124 or NC_011144_1_2824510_2822720 or NC_011144_1_3686846_3685047 | -
(R)-2,3-Dihydroxy-3-methylbutanoate hydro-lyase | (2R)-2,3-dihydroxy-3-methylbutanoate → H2O + 3-Methyl-2-oxobutanoate | cytosol | 4.2.1.9 | NC_011144_1_2209947_2208301 or NC_011144_1_2320836_2319124 or NC_011144_1_2824510_2822720 or NC_011144_1_3686846_3685047 | -

Genes: NC_011144_1_967268_965556, NC_011144_1_2259604_2258531, NC_011144_1_2675833_2674814, NC_011144_1_2209947_2208301, NC_011144_1_2320836_2319124, NC_011144_1_2824510_2822720, NC_011144_1_3686846_3685047, NC_011144_1_856887_857903